OptFlux repository model iJN678: Pentose phosphate pathway
Organism: Synechocystis sp. PCC 6803
13 reactions and 11 genes.

- ATP + Deoxyribose -> ADP + H+ + 2-Deoxy-D-ribose 5-phosphate in the cytosplasm. Deoxyribokinase (EC 2.7.1.15), no gene assigned.
- 2-Deoxy-D-ribose 5-phosphate -> Acetaldehyde + Glyceraldehyde 3-phosphate in the cytosplasm. deoxyribose-phosphate aldolase (EC 4.1.2.4), encoded by sll1776.
- Glyceraldehyde 3-phosphate + Sedoheptulose 7-phosphate <-> D-Erythrose 4-phosphate + D-Fructose 6-phosphate in the cytosplasm. transaldolase (EC 2.2.1.2), encoded by slr1793.
- D-Erythrose 4-phosphate + D-Xylulose 5-phosphate <-> Glyceraldehyde 3-phosphate + D-Fructose 6-phosphate in the cytosplasm. transketolase(2) (EC 2.2.1.1), encoded by sll1070.
- alpha-D-Ribose 5-phosphate + D-Xylulose 5-phosphate <-> Glyceraldehyde 3-phosphate + Sedoheptulose 7-phosphate in the cytosplasm. transketolase (EC 2.2.1.1), encoded by sll1070.
- D-Glucose 6-phosphate + Nicotinamide adenine dinucleotide phosphate -> H+ + Nicotinamide adenine dinucleotide phosphate - reduced + 6-phospho-D-glucono-1,5-lactone in the cytosplasm. glucose 6-phosphate dehydrogenase (EC 1.1.1.49), encoded by slr1843.
- H2O + 6-phospho-D-glucono-1,5-lactone -> H+ + 6-Phospho-D-gluconate in the cytosplasm. 6-phosphogluconolactonase (EC 3.1.1.31), encoded by sll1479.
- Nicotinamide adenine dinucleotide phosphate + 6-Phospho-D-gluconate -> CO2 + Nicotinamide adenine dinucleotide phosphate - reduced + D-Ribulose 5-phosphate in the cytosplasm. phosphogluconate dehydrogenase (EC 1.1.1.44), encoded by sll0329.
- D-Ribulose 5-phosphate <-> D-Xylulose 5-phosphate in the cytosplasm. ribulose 5-phosphate 3-epimerase (EC 5.1.3.1), encoded by sll0807.
- alpha-D-Ribose 5-phosphate <-> D-Ribulose 5-phosphate in the cytosplasm. ribose-5-phosphate isomerase (EC 5.3.1.6), encoded by slr0194 or ssl2153.
- alpha-D-Ribose 1-phosphate <-> alpha-D-Ribose 5-phosphate in the cytosplasm. phosphopentomutase (EC 5.4.2.7), encoded by sll1758.
- ATP + alpha-D-Ribose 5-phosphate <-> H+ + AMP + 5-Phospho-alpha-D-ribose 1-diphosphate in the cytosplasm. phosphoribosylpyrophosphate synthetase (EC 2.7.6.1), encoded by sll0469.
- ATP + D-Ribose -> ADP + H+ + alpha-D-Ribose 5-phosphate in the cytosplasm. ribokinase (EC 2.7.1.15), no gene assigned.